EMBL GEMs Bacillus sinesaloumensis Marseille P3516: Fatty acid activation
Organism: Bacillus sinesaloumensis Marseille P3516
3 reactions and 3 genes.
The model file names no subsystems; reactions are grouped by the subsystem or pathway that their identifiers have in BiGG, VMH, KEGG or MetaCyc, so a group may be only a fragment of its pathway.

reaction | equation | compartment | EC | gene rule | PMID
FACOAL160: Fatty acid  CoA ligase  hexadecanoate | ATP + CoA + Hexadecanoate (n-C16:0) => AMP + Palmitoyl-CoA (n-C16:0CoA) + Diphosphate | cytosol | 6.2.1.3 | WP_077617185.1 or WP_077617211.1 or WP_077619014.1 | -
FACOAL161: Fatty acid  CoA ligase  hexadecenoate | ATP + CoA + Hexadecenoate (n-C16:1) => AMP + Hexadecenoyl-CoA (n-C16:1CoA) + Diphosphate | cytosol | - | WP_077617185.1 or WP_077619014.1 | -
FACOAL181: Fatty acid  CoA ligase  octadecenoate | ATP + CoA + Octadecenoate (n-C18:1) => AMP + Octadecenoyl-CoA (n-C18:1CoA) + Diphosphate | cytosol | - | WP_077617185.1 or WP_077619014.1 | -

Genes: WP_077617185.1, WP_077617211.1, WP_077619014.1